One subsystem of Shewanella_sp._MR-4_SEED_model (yw595/SEED), a genome-scale metabolic model of Shewanella sp.: 3 reactions and 3 genes.

- (R)-S-Lactoylglutathione <=> GSH + 2-Oxopropanal in the cytosol. (R)-S-Lactoylglutathione methylglyoxal-lyase (isomerizing) (EC 4.4.1.5), encoded by peg.2201.
- H2O + (R)-S-Lactoylglutathione => GSH + H+ + D-Lactate in the cytosol. S-(2-Hydroxyacyl)glutathione hydrolase (EC 3.1.2.6), encoded by peg.2255.
- Glycerone-phosphate => Phosphate + H+ + 2-Oxopropanal in the cytosol. Glycerone-phosphate phospho-lyase (EC 4.2.3.3), encoded by peg.2782.

Genes: peg.2201, peg.2255, peg.2782

Subsystem: Methylglyoxal Metabolism